1_base (AuReMe/MeneVal): Reactions with no subsystem (part 3 of 4)
Organism: an organism or community that the file does not name
882 reactions and 940 genes.

- (5Z,8Z,11Z,14Z,17Z)-icosapentaenoyl-CoA + H2O → (5Z,8Z,11Z,14Z,17Z)-icosapentaenoate + CoA + H+ in the cytosol. eicosapentaenoyl-CoA hydrolase, encoded by (c0571) or (c0815) or (c1719).
- dihomo γ-linolenoyl-CoA + H2O → di-homo-γ-linolenate + CoA + H+ in the cytosol. rxn11717, encoded by (c0571) or (c0815) or (c1719).
- isobutanal + CoA + NAD+ ⇌ isobutanoyl-CoA + NADH + H+ in the cytosol. RXN-13671, encoded by c1705.
- a mercapturate + H2O → an L-cysteine-S-conjugate + acetate in the cytosol. RXN-13684, encoded by c4924.
- nitrite + 3 NADH + 5 H+ → ammonium + 2 H2O + 3 NAD+ in the cytosol. ammonium-hydroxide:NADP+ oxidoreductase, encoded by (c4142) or (c4141).
- a sophorosyloxyfatty acid 6',6''-diacetate + H2O → a sophorosyloxyfatty acid O(6'')-acetate + acetate + H+ in the cytosol. sophorosyloxyfatty acid 6',6''-diacetate acetylesterase, encoded by c0596.
- a sophorosyloxyfatty acid O(6'')-acetate + H2O → a sophorosyloxyfatty acid + acetate + H+ in the cytosol. Acetyl esterase, encoded by c0596.
- citrate ⇌ D-threo-isocitrate in the cytosol. Aconitate hydratase 2, encoded by (c0147) or (c1745) or (c0848).
- D-threo-isocitrate + NADP+ ⇌ oxalosuccinate + NADPH + H+ in the cytosol. isocitrate dehydrogenase (NADP+), encoded by c1517.
- oxalosuccinate + H+ ⇌ 2-oxoglutarate + CO2 in the cytosol. Isocitrate dehydrogenase (NADP), encoded by c1517.
- adenosylcobinamide + GTP → adenosyl-cobinamide phosphate + GDP + H+ in the cytosol. rxn04413, encoded by c2479.
- guanosine 2',3'-cyclic monophosphate + H2O → guanosine 3'-monophosphate + H+ in the cytosol. Putative conserved protein, encoded by (c4896) or (c5312).
- glycerophosphoglycerol + H2O → glycerol + sn-glycerol 3-phosphate + H+ in the cytosol. Glycerophosphoryl diester phosphodiesterase, periplasmic precursor, encoded by (c2780) or (c4238).
- sn-glycerol 3-phosphate + ubiquinone-8 → ubiquinol-8 + glycerone phosphate in the cytosol. Aerobic glycerol-3-phosphate dehydrogenase, encoded by (c2782) or (c4203) or (c2784) or (c2783).
- ubiquinone-6 + sn-glycerol 3-phosphate → ubiquinol-6 + glycerone phosphate in the cytosol. sn-glycerol 3-phosphate:ubiquinone oxidoreductase, encoded by (c2784) or (c4203) or (c2783) or (c2782).
- uridine 2'3'-cyclic monophosphate + H2O → uridine 3'-monophosphate + H+ in the cytosol. Putative conserved protein, encoded by (c4896) or (c5312).
- L-arabinitol + NAD+ ⇌ aldehydo-L-arabinose + NADH + H+ in the cytosol. L-Arabitol:NAD+ 1-oxidoreductase, encoded by c0244.
- cytidine 2',3'-cyclic monophosphate + H2O → cytidine-3'-monophosphate + H+ in the cytosol. Putative conserved protein, encoded by (c4896) or (c5312).
- adenosine 2',3'-cyclic monophosphate + H2O → adenosine 3'-monophosphate + H+ in the cytosol. Putative conserved protein, encoded by (c4896) or (c5312).
- phosphoenolpyruvate + GDP + H+ → pyruvate + GTP in the cytosol. Pyruvate kinase I, encoded by (c2268) or (c2071).
- H+ + 5-fluorocytosine + H2O → 5-fluorouracil + ammonium in the cytosol. Cytosine deaminase, encoded by c0456.
- glycerophosphoserine + H2O → sn-glycerol 3-phosphate + L-serine + H+ in the cytosol. Glycerophosphoryl diester phosphodiesterase, periplasmic precursor, encoded by (c2780) or (c4238).
- L-serine → ammonium + pyruvate in the cytosol. L-serine dehydratase 2, encoded by (c2219) or (c3365) or (c3870).
- 3 L-serine + 3 2,3-dihydroxybenzoate + 6 ATP → enterobactin + 6 AMP + 6 diphosphate + 3 H+ in the cytosol. Enterobactin synthetase component E, encoded by (c0681) or (c0673) or (c0682) or (c2433).
- enterobactin + H2O → N-(2,3-dihydroxybenzoyl)-L-serine trimer + H+ in the cytosol. enterobactin esterase, encoded by (c1251) or (c0671).
- N-(2,3-dihydroxybenzoyl)-L-serine trimer + H2O → N-(2,3-dihydroxybenzoyl)-L-serine dimer + N-(2,3-dihydroxybenzoyl)-L-serine + H+ in the cytosol. Enterochelin esterase, encoded by c0671.
- N-(2,3-dihydroxybenzoyl)-L-serine dimer + H2O → 2 N-(2,3-dihydroxybenzoyl)-L-serine + H+ in the cytosol. Enterochelin esterase, encoded by c0671.
- enterobactin + 3 H2O → 3 H+ + 3 N-(2,3-dihydroxybenzoyl)-L-serine in the cytosol. enterobactin hydrolase, encoded by c0671.
- a holo-[EntF L-seryl-carrier protein] + ATP + L-serine → a seryl-[EntF L-seryl-carrier protein] + diphosphate + AMP in the cytosol. RXN-19474, encoded by c0682.
- (1S,2R)-1-C-(indol-3-yl)glycerol 3-phosphate + L-serine → L-tryptophan + H2O + D-glyceraldehyde 3-phosphate in the cytosol. Tryptophan synthase, encoded by (c1726) or (c1725).
- β-D-fructofuranose 6-phosphate ⇌ D-glyceraldehyde 3-phosphate + dihydroxyacetone in the cytosol. Fructose-6-phosphate aldolase 2, encoded by (c4905) or (c0910).
- an [HPr protein]-Nπ-phospho-L-histidine + dihydroxyacetone → glycerone phosphate + an [HPr]-L-histidine in the cytosol. RXN0-7169, encoded by c1656.
- phosphoenolpyruvate + an [HPr]-L-histidine → pyruvate + an [HPr protein]-Nπ-phospho-L-histidine in the cytosol. Phosphoenolpyruvate-protein phosphotransferase ptsP, encoded by (c2922) or (c4906) or (c3424) or (c2951).
- an [HPr protein]-Nπ-phospho-L-histidine [cytosol] + D-glucose [extracellular] → D-glucose 6-phosphate [cytosol] + an [HPr]-L-histidine [cytosol]. RXN-15083, encoded by c2952.
- an [HPr]-L-histidine + a [PTS enzyme I]-Nπ-phospho-L-histidine → a [PTS enzyme I]-L-histidine + an [HPr protein]-Nπ-phospho-L-histidine in the cytosol. Phosphoenolpyruvate-protein phosphotransferase ptsP, encoded by (c4906) or (c2951) or (c3424) or (c2922).
- an [HPr protein]-Nπ-phospho-L-histidine [cytosol] + N-acetyl-α-D-glucosamine [extracellular] → N-acetyl-α-D-glucosamine 6-phosphate [cytosol] + an [HPr]-L-histidine [cytosol]. RXN-15184, encoded by c3964.
- phosphoenolpyruvate + an [HPr]-L-histidine → an [HPr protein]-Nπ-phospho-L-histidine + pyruvate in the cytosol. RXN-21080, encoded by c1656.
- an [HPr protein]-Nπ-phospho-L-histidine [cytosol] + N-acetyl-β-D-glucosamine [extracellular] → N-acetyl-β-D-glucosamine 6-phosphate [cytosol] + an [HPr]-L-histidine [cytosol]. RXN-15185, encoded by c3964.
- N,N'-diacetylchitobiose [extracellular] + an [HPr protein]-Nπ-phospho-L-histidine [cytosol] → an [HPr]-L-histidine [cytosol] + N,N'-diacetylchitobiose 6'-phosphate [cytosol]. transport of chitobiose, encoded by (c2135) or (c2137).
- an [HPr protein]-Nπ-phospho-L-histidine [cytosol] + D-mannitol [extracellular] → an [HPr]-L-histidine [cytosol] + D-mannitol 1-phosphate [cytosol]. D-mannitol PTS permease, encoded by (c3257) or (c3258).
- an [HPr protein]-Nπ-phospho-L-histidine [cytosol] + N-Acetyl-D-glucosamine [extracellular] → an [HPr]-L-histidine [cytosol] + N-acetyl-D-glucosamine 6-phosphate [cytosol]. TRANS-RXN-167, encoded by c3964.
- an [HPr protein]-Nπ-phospho-L-histidine [cytosol] + D-glucosamine [extracellular] → D-glucosamine 6-phosphate [cytosol] + an [HPr]-L-histidine [cytosol]. D-glucosamine transport via PEP:Pyr PTS, encoded by c3964.
- a phosphorylated phosphoglucosamine mutase + D-glucosamine 6-phosphate ⇌ glucosamine 1,6-diphosphate + a phosphoglucosamine mutase in the cytosol. RXN-16424, encoded by c3932.
- glucosamine 1,6-diphosphate + a phosphoglucosamine mutase ⇌ α-D-glucosamine 1-phosphate + a phosphorylated phosphoglucosamine mutase in the cytosol. RXN0-7139, encoded by c3932.
- an [HPr protein]-Nπ-phospho-L-histidine [cytosol] + D-sorbitol [extracellular] → D-sorbitol 6-phosphate [cytosol] + an [HPr]-L-histidine [cytosol]. TRANS-RXN-169, encoded by (c3257) or (c3258).
- phosphoenolpyruvate + a [PTS enzyme I]-L-histidine → a [PTS enzyme I]-Nπ-phospho-L-histidine + pyruvate in the cytosol. Phosphoenolpyruvate-protein phosphotransferase ptsP, encoded by (c4906) or (c2951) or (c3424) or (c2922).
- H+ + phosphoenolpyruvate + dADP → pyruvate + dATP in the cytosol. Pyruvate kinase I, encoded by (c2268) or (c2071).
- 5-methylcytosine + H2O + H+ → thymine + ammonium in the cytosol. Cytosine deaminase, encoded by c0456.
- NAD+ + 5,6-dihydrothymine ⇌ thymine + NADH + H+ in the cytosol. 5,6-Dihydrothymine:NAD+ oxidoreductase, encoded by c0524.
- phosphoenolpyruvate + dGDP + H+ → dGTP + pyruvate in the cytosol. Pyruvate kinase I, encoded by (c2268) or (c2071).
- H2O + dGTP → H+ + triphosphate + 2'-deoxyguanosine in the cytosol. Deoxyguanosinetriphosphate triphosphohydrolase, encoded by c0196.
- H2O + β-nicotinate D-ribonucleotide → β-D-ribosylnicotinate + phosphate in the cytosol. Nicotinate D-ribonucleotide phosphohydrolase, encoded by (c4898) or (c4895) or (c0600) or (c2832) or (c5454).
- L-threonine + NAD+ → aminoacetone + CO2 + NADH in the cytosol. Threonine 3-dehydrogenase, encoded by c4443.
- N-acetyl-α-D-muramoyl-L-alanine(1-) + H2O → N-acetyl-D-muramate + L-alanine in the cytosol. N-acetylmuramoyl-L-alanine amidase amiC precursor, encoded by (c5253) or (c0129) or (c2969) or (c1000) or (c3411).
- 5-amino-4-imidazolecarboxyamide + 5-phospho-α-D-ribose 1-diphosphate → 5-amino-1-(5-phospho-D-ribosyl)imidazole-4-carboxamide + diphosphate in the cytosol. 5-amino-4-imidazolecarboxamide phosphoribosyltransferase, encoded by c0588.
- maltoheptaose + H2O → maltohexaose + D-glucopyranose in the cytosol. Maltodextrin glucosidase, encoded by (c4497 and c4489) or (c0513).
- maltohexaose + H2O → maltopentaose + D-glucopyranose in the cytosol. Maltodextrin glucosidase, encoded by (c4497 and c4489) or (c0513).
- preuroporphyrinogen → uroporphyrinogen-I + H2O in the cytosol. rxn02265, no gene assigned.
- 4 H+ + uroporphyrinogen-I → coproporphyrinogen I + 4 CO2 in the cytosol. Uroporphyrinogen decarboxylase, encoded by c4954.
- propionamide + H2O → propanoate + ammonium in the cytosol. Putative amidase, encoded by (c5274) or (c0369) or (c3784) or (c3411) or (c0716) or (c3725) or (c1067) or (c2457).
- acetamide + H2O → acetate + ammonium in the cytosol. Putative amidase, encoded by (c5274) or (c3784) or (c0369) or (c3411) or (c0716) or (c3725) or (c1067) or (c2457).
- D-Arabinose ⇌ aldehydo-D-arabinose in the cytosol. RXN-14806, no gene assigned.
- D-altropyranose ⇌ aldehydo-D-altrose in the cytosol. RXN-14850, no gene assigned.
- α-D-ribofuranose ⇌ β-D-ribofuranose in the cytosol. RXN-14904, no gene assigned.
- β-D-ribofuranose ⇌ aldehydo-D-ribose in the cytosol. ribose pyranase, no gene assigned.
- crotonobetainyl-CoA + L-carnitine ⇌ crotono-betaine + (R)-carnitinyl-CoA in the cytosol. Crotonobetainyl-CoA:carnitine CoA-transferase, encoded by c0047.
- D-altropyranose ⇌ keto-D-psicose in the cytosol. L-fucose isomerase, encoded by c3371.
- S-adenosyl-L-methionine + a [release factor]-L-glutamine → a [release factor]-N5-methyl-L-glutamine + S-adenosyl-L-homocysteine + H+ in the cytosol. Protein methyltransferase hemK, encoded by (c1670) or (c2876).
- a D-aminoacyl-[tRNA] + H2O → a D-amino acid + an uncharged tRNA + H+ in the cytosol. RXN-15041, encoded by c4834.
- 1-aminocyclopropane-1-carboxylate ⇌ (2Z)-2-aminobut-2-enoate + H+ in the cytosol. Putative 1-aminocyclopropane-1-carboxylate deaminase, encoded by c2333.
- N-acetyl-β-neuraminate → N-acetyl-β-D-mannosamine + pyruvate in the cytosol. N-acetylneuraminate lyase subunit, encoded by c3979 and c3639.
- S-adenosyl-L-methionine + a cytosine2870 in 25S rRNA → S-adenosyl-L-homocysteine + a 5-methylcytosine2870 in 25S rRNA + H+ in the cytosol. RXN-15843, encoded by c2244.
- L-allo-threonine + NADP+ → L-2-amino-3-oxobutanoate + NADPH + H+ in the cytosol. L-allo-threonine dehydrogenase, encoded by c1965.
- L-allo-threonine + NADP+ → aminoacetone + CO2 + NADPH in the cytosol. RXN-16001, encoded by c1965.
- an apo-[LYS2 L-2-aminoadipyl-carrier-protein] + CoA → adenosine 3',5'-bisphosphate + a holo-[LYS2 L-2-aminoadipyl-carrier-protein] + H+ in the cytosol. Holo-[acyl-carrier protein] synthase, encoded by (c4268) or (c3087).
- NADPH → 1,2-dihydro-β-NADP in the cytosol. RXN-16765, no gene assigned.
- α-ribazole 5'-phosphate + H2O → α-ribazole + phosphate in the cytosol. alpha-ribazole 5-phosphate phosphatase, encoded by c0729.
- a peptidoglycan dimer with pentapeptide stems (meso-diaminopimelate containing) + H2O → a peptidoglycan dimer with pentapeptide stem (meso-diaminopimelate containing) + L-alanyl-γ-D-glutamyl-meso-2,6-diaminopimeloyl-D-alanyl-D-alanine in the cytosol. N-acetylmuramoyl-L-alanine amidase amiC precursor, encoded by (c5253) or (c0129) or (c2969) or (c3411) or (c1000).
- ATP + a [lipoyl-carrier protein]-L-lysine + (R)-lipoate → a [lipoyl-carrier protein]-N6-[(R)-lipoyl]-L-lysine + AMP + diphosphate + H+ in the cytosol. Lipoate-protein ligase A, encoded by c5471.
- a mature peptidoglycan (meso-diaminopimelate containing) → a mature peptidoglycan strand (non-reducing terminus) + a mature peptidoglycan with (L-alanyl-γ-D-glutamyl-meso-2,6-diaminopimeloyl-D-alanine) tetrapeptide in the cytosol. Membrane-bound lytic murein transglycosylase E, encoded by (c0248) or (c3551) or (c1643) or (c3255) or (c3081).
- a nascent peptidoglycan (meso-DAP containing) → a nascent peptidoglycan (meso-DAP containing) with GlcNAc terminus + a mature peptidoglycan with (L-alanyl-γ-D-glutamyl-meso-2,6-diaminopimeloyl-D-alanine) tetrapeptide in the cytosol. Membrane-bound lytic murein transglycosylase E, encoded by (c0248) or (c3551) or (c3255) or (c1643) or (c3081).
- D-myo-inositol (1,2,3,4,5)-pentakisphosphate + H2O → D-myo-inositol (2,3,4,5) tetrakisphosphate + phosphate in the cytosol. RXN-17495, encoded by c1121.
- D-myo-inositol (2,3,4,5) tetrakisphosphate + H2O → D-myo-inositol (2,4,5) trisphosphate + phosphate in the cytosol. RXN-17489, encoded by c1121.
- D-myo-inositol (2,4,5) trisphosphate + H2O → D-myo-inositol (2,5) bisphosphate + phosphate in the cytosol. RXN-17490, encoded by c1121.
- D-myo-inositol (2,5) bisphosphate + H2O → 1D-myo-inositol 2-monophosphate + phosphate in the cytosol. RXN-17493, encoded by c1121.
- ethyl acetate + H2O → acetate + ethanol + H+ in the cytosol. RXN-17577, encoded by c4189.
- 2-hydroxyisobutyramide + H2O → ammonium + 2-hydroxy-2-methylpropanoate in the cytosol. Putative amidase, encoded by (c5274) or (c0369) or (c3784) or (c3411) or (c0716) or (c3725) or (c1067) or (c2457).
- melibionate + H2O → α-D-galactopyranose + D-gluconate in the cytosol. Alpha-galactosidase, encoded by c5124.
- p-nitrophenyl-α-D-galactopyranoside + H2O → Galactose + H+ + 4-nitrophenol in the cytosol. Alpha-galactosidase, encoded by (c5124) or (c1174) or (c1920).
- an L-phenylalanyl-[tRNAPhe] + an N-terminal arginyl-[protein] → a tRNAPhe + H+ + L-phenylalanyl-L-arginyl-[protein] in the cytosol. Leucyl/phenylalanyl-tRNA--protein transferase, encoded by c1022.
- an N-terminal L-lysyl-[protein] + an L-phenylalanyl-[tRNAPhe] → L-phenylalanyl-L-lysyl-[protein] + a tRNAPhe + H+ in the cytosol. Leucyl/phenylalanyl-tRNA--protein transferase, encoded by c1022.
- ammonium + phosphoribulosylformimino-AICAR-phosphate → D-erythro-1-(imidazol-4-yl)-glycerol 3-phosphate + 5-amino-1-(5-phospho-D-ribosyl)imidazole-4-carboxamide + H2O + H+ in the cytosol. Imidazole glycerol phosphate synthase, encoded by (c2552) or (c2550).
- carbonic acid ⇌ hydrogencarbonate + H+ in the cytosol. RXN-18031, no gene assigned.
- hydrogencarbonate + ammonium + ATP ⇌ carbamoyl phosphate + ADP + H2O + H+ in the cytosol. Carbamate kinase, encoded by (c0635) or (c3452) or (c0444) or (c5349) or (c4764).
- carbamoyl phosphate + ATP + H2O → diphosphate + (O-carbamoyl)adenylate + phosphate in the cytosol. Hydrogenase maturation protein hypF, encoded by c3268.
- a HypE hydrogenase maturation protein + (O-carbamoyl)adenylate → a HypE hydrogenase maturation protein-S-carboxamide + AMP + H+ in the cytosol. Hydrogenase maturation protein hypF, encoded by c3268.
- a HypE hydrogenase maturation protein-S-carboxamide + ATP → a HypE hydrogenase maturation protein-S-cyanate + ADP + phosphate + H+ in the cytosol. Hydrogenase isoenzymes formation protein hypE, encoded by c3290.
- carbamoyl phosphate → cyanate + phosphate + H+ in the cytosol. RXN-17753, no gene assigned.
- carbamoyl phosphate + a [HypE hydrogenase maturation protein] C-terminal L-cysteine + ATP + H2O → a [HypE hydrogenase maturation protein] C-terminal S-carboxamidyl-L-cysteine + AMP + diphosphate + phosphate + H+ in the cytosol. HypF carbamoyltransferase, encoded by c3268.
- hydrogencarbonate ⇌ carbonate + H+ in the cytosol. RXN-18032, no gene assigned.
- carbamate + H2O + H+ ⇌ ammonium + hydrogencarbonate in the cytosol. Carbamate kinase, encoded by (c0635) or (c3452) or (c0444) or (c5349) or (c4764).
- glycyl-glycine + γ-glutamyl-p-nitroanilide → 4-nitroaniline + γ-L-glutamyl-glycylglycine in the cytosol. Gamma-glutamyltranspeptidase precursor, encoded by c4236.
- a long-linear α-D-glucan + α-D-glucopyranose ⇌ 2 a short 1,4-α-D-glucan in the cytosol. 4-alpha-glucanotransferase, encoded by c4193.
- a folate + NADPH + H+ → a 7,8-dihydrofolate + NADP+ in the cytosol. Dihydrofolate reductase, encoded by (c0058) or (c1998).
- (2Z,4Z)-2-chloro-3-hydroxyhexa-2,4-dienedioate ⇌ 5-chloromaleylacetate in the cytosol. RXN-18364, no gene assigned.
- 2-dehydro-3-deoxy-D-octonate ⇌ 3-deoxy-α-D-manno-2-octulosonate in the cytosol. RXN-18392, no gene assigned.
- a 7,8-dihydro-8-oxoguanine in DNA + H2O → a 5'-phospho-[DNA] + 4-oxo-2-pentenal + 7,8-dihydro-8-oxoguanine + a [DNA]-nucleotide-3'-phosphate + 2 H+ in the cytosol. Formamidopyrimidine-DNA glycosylase, encoded by c4459.
- roseoflavin + ATP → roseoflavin 5'-phosphate + ADP + H+ in the cytosol. RXN-18510, encoded by c0029.
- roseoflavin 5'-phosphate + ATP + H+ → roseoflavin adenine dinucleotide + diphosphate in the cytosol. RXN-18511, encoded by c0029.
- a peptide with an N-terminal L-lysine + H2O → L-lysine + a peptide in the cytosol. RXN-18719, encoded by c3048.
- a cytidine34 in tRNAIle2 + L-lysine + ATP → a lysidine34 in tRNAIle2 + AMP + diphosphate + 2 H+ in the cytosol. L-lysine:[tRNAIle2]-cytidine34 ligase (AMP-forming), encoded by c0226.
- benzo[a]pyrene-4,5-oxide + H2O → (4R,5R)-benzo[a]pyrene-trans-4,5-dihydrodiol in the cytosol. RXN-18933, encoded by c4832.
- styrene oxide + H2O → (1S)-1-phenylethane-1,2-diol in the cytosol. RXN-18934, encoded by c4832.
- AZD1979 + H2O → M1 in the cytosol. RXN-18936, encoded by c4832.
- a Chi-site containing double stranded DNA with a blunt end + ATP + H2O + a RecA DNA recombination and repair protein → ADP + H+ + phosphate + a double stranded DNA with a RecA protein loaded 3' overhang in the cytosol. Exodeoxyribonuclease V, encoded by (c3414) or (c3413) or (c3416).
- 2 hispidin + hydrogen peroxide → 3,14'-bihispidinyl + 2 H2O in the cytosol. RXN-19129, encoded by (c4900) or (c3008).
- a 1-acyl-2-lyso-phosphatidylethanolamine + H2O → a carboxylate + sn-glycero-3-phosphoethanolamine + H+ in the cytosol. Lysophospholipase L2, encoded by c4747.
- {[4-({1-[5-(4-methoxyphenyl)-1,3,4-oxadiazole-2-carbonyl]azetidin-3-yl}oxy)phenyl]methyl}(methyl)[(3-methyloxetan-3-yl)methyl]amine + H2O → 2-[({[4-({1-[5-(4-methoxyphenyl)-1,3,4-oxadiazole-2-yl}oxy)phenyl]methyl}(methyl)amino)methyl]-2-methylpropane-1,3-diol in the cytosol. RXN-19328, encoded by c4832.
- 7,8-dihydrofolate monoglutamate + NADPH + H+ → 5,6,7,8-tetrahydrofolate + NADP+ in the cytosol. Dihydrofolate reductase, encoded by (c0058) or (c1998).
- 2 ATP + 2 cob(II)alamin + a [reduced flavoprotein] + 2 H2O → 2 adenosylcobalamin + 2 diphosphate + 2 phosphate + an [oxidized flavoprotein] + 2 H+ in the cytosol. RXN-19336, encoded by c2984.
- 1-(4-methoxyphenyl)-N-methyl-N-[(3-methyloxetan-3-yl)methyl]methanamine + H2O → 2-{[(4-methoxybenzyl)(methyl)amino]methyl}-2-methylpropane-1,3-diol in the cytosol. RXN-19352, encoded by c4832.
- D-cysteine → hydrogen sulfide + 2-aminoprop-2-enoate in the cytosol. RXN-19381, encoded by c2333.
- cis-vaccenyl acetate + H2O → cis-vaccenyl alcohol + acetate + H+ in the cytosol. Acetyl esterase, encoded by (c4189) or (c0596).
- 2,3-dihydroxybenzoate + a holo-[EntB aryl-carrier protein] + ATP → a 2,3-dihydroxybenzoyl-[EntB aryl-carrier protein] + AMP + diphosphate in the cytosol. Enterobactin synthetase component E, encoded by (c0682) or (c0673) or (c0681) or (c2433).
- 2,3-dihydroxybenzoate + ATP + an aryl-carrier protein → AMP + diphosphate + a 2,3-dihydroxybenzoyl-[aryl-carrier protein] in the cytosol. RXN-19447, encoded by c0681.
- a holo-[DhbB aryl-carrier protein] + 2,3-dihydroxybenzoate + ATP → a 2,3-dihydroxybenzoyl-[DhbB aryl-carrier protein] + AMP + diphosphate in the cytosol. RXN-19450, encoded by c0681.
- an apo [peptidyl-carrier protein] + CoA → adenosine 3',5'-bisphosphate + a holo [peptidyl-carrier protein] + H+ in the cytosol. Holo-[acyl-carrier protein] synthase, encoded by (c4268) or (c3087).
- trimethylamine N-oxide + 2 a reduced TorC protein + 3 H+ → trimethylamine + 2 an oxidized TorC protein + H2O in the cytosol. Trimethylamine-N-oxide reductase 2 precursor, encoded by (c2286) or (c1133) or (c2287) or (c1132).
- trimethylamine N-oxide + 2 a reduced TorY protein + 3 H+ → 2 an oxidized TorY protein + trimethylamine + H2O in the cytosol. Trimethylamine-N-oxide reductase 2 precursor, encoded by (c2286) or (c1133) or (c2287) or (c1132).
- H2O + a glycyl-[tRNAAla] → H+ + glycine + a tRNAAla in the cytosol. RXN-19726, encoded by c4834.
- a D-tyrosyl-[tRNATyr] + H2O → D-tyrosine + a tRNATyr + H+ in the cytosol. RXN-19727, encoded by c4834.
- a D-aspartyl-[tRNAasp] + H2O → D-aspartate + H+ + tRNAasp in the cytosol. RXN-19728, encoded by c4834.
- a D-tryptophanyl-[tRNATrp] + H2O → D-tryptophan + a tRNATrp + H+ in the cytosol. RXN-19729, encoded by c4834.
- p-nitrophenyl-β-D-galactoside + H2O → 4-nitrophenol + Galactose + H+ in the cytosol. Evolved beta-galactosidase alpha-subunit, encoded by (c3833) or (c0459) or (c3834).
- a pectin + H2O → a pectate + methanol + H+ in the cytosol. PECTINESTERASE-RXN, encoded by c0849.
- methanol + hydrogen peroxide → formaldehyde + 2 H2O in the cytosol. Catalase HPII, encoded by (c4900) or (c2131).
- ATP + D-sedoheptulose → ADP + D-sedoheptulose 1-phosphate + H+ in the cytosol. ATP:sedoheptulose 7-phosphate, encoded by (c4014) or (c4021) or (c0503) or (c4014 and c4021).
- an [RNA] containing cytidine + H2O → an [RNA]-3'-cytidine-3'-phosphate + a 5'-hydroxy-ribonucleotide-3'-[RNA] + H+ in the cytosol. RXN-19932, encoded by c0699.
- an [RNA] containing uridine + H2O → an [RNA]-3'-uridine-3'-phosphate + a 5'-hydroxy-ribonucleotide-3'-[RNA] + H+ in the cytosol. RXN-19933, encoded by c0699.
- an [RNA] containing cytidine → an [RNA]-3'-cytidine-2',3'-cyclophosphate + a 5'-hydroxy-ribonucleotide-3'-[RNA] in the cytosol. RXN-19934, encoded by c0699.
- an [RNA]-3'-cytidine-2',3'-cyclophosphate + H2O → an [RNA]-3'-cytidine-3'-phosphate + H+ in the cytosol. RXN-19935, encoded by c0699.
- an [RNA] containing uridine → an [RNA]-3'-uridine-2',3'-cyclophosphate + a 5'-hydroxy-ribonucleotide-3'-[RNA] in the cytosol. RXN-19936, encoded by c0699.
- an [RNA]-3'-uridine-2',3'-cyclophosphate + H2O → an [RNA]-3'-uridine-3'-phosphate + H+ in the cytosol. RXN-19937, encoded by c0699.
- a [disulfide-bond carrier protein] with reduced L-cysteine residues [extracellular] + an [oxidized DsbB protein] [cytosol] → a [disulfide-bond carrier protein] carrying a disulfide bond [extracellular] + a [reduced DsbB protein] [cytosol]. RXN-20160, encoded by c1633.
- 4-nitrocatecholsulfate + H2O → H+ + 4-nitrocatechol + sulfate in the cytosol. Putative sulfatase ydeN precursor, encoded by (c5119) or (c4364) or (c1927) or (c4914) or (c3930) or (c4719) or (c4601) or (c3559) or (c2726) or (c2812).
- S-adenosyl-L-methionine ⇌ (R)-S-adenosyl-L-methionine in the cytosol. RXN-20459, no gene assigned.
- L-quinate + NAD+ → 3-dehydroquinate + NADH + H+ in the cytosol. RXN-20483, encoded by c2087.
- an sn-glycero-3-phospho-N-(acyl)ethanolamine + H2O → H+ + an N-acylethanolamine + sn-glycerol 3-phosphate in the cytosol. Glycerophosphoryl diester phosphodiesterase, periplasmic precursor, encoded by (c2780) or (c4238).
- an N-acylphosphatidylethanolamine + H2O → an N-acyl-2-acyl-1-lysophosphatidylethanolamine + a fatty acid + H+ in the cytosol. Phospholipase A1 precursor, encoded by c4742.
- 3-deoxy-D-arabino-heptulosonate 7-phosphate → 3-deoxy-D-arabino-heptulopyranuronate 7-phosphate in the cytosol. 3-dehydroquinate synthase, encoded by c4159.
- 3-deoxy-D-arabino-heptulopyranuronate 7-phosphate → 3-dehydroquinate + phosphate in the cytosol. 3-dehydroquinate synthase, encoded by c4159.
- a reduced + NAD+ → an oxidized + NADH + H+ in the cytosol. Alkyl hydroperoxide reductase C22 protein, encoded by (c0694) or (c0695).
- H2O + a 5-carboxymethylaminomethyl-2-thiouridine34 in tRNA + geranyl diphosphate + selenophosphate → (2E)-3,7-dimethylocta-2,6-diene-1-thiol + diphosphate + phosphate + a 5-carboxymethylaminomethyl-2-selenouridine34 in tRNA in the cytosol. RXN-20762, encoded by c0618.
- ATP [cytosol] + H2O [cytosol] + an oligomycin [cytosol] → phosphate [cytosol] + ADP [cytosol] + an oligomycin [extracellular]. RXN-20868, encoded by (c0566) or (c0565).
- ampicillin + H2O → H+ + (4S)-2-[(S)-[(2R)-2-amino-2-phenylacetamido](carboxylato)methyl]-5,5-dimethyl-1,3-thiazolidine-4-carboxylate in the cytosol. Beta-lactamase precursor, encoded by (c3302) or (c0480) or (c5238).
- L-leucine ⇌ D-leucine in the cytosol. RXN-20895, encoded by (c4151) or (c3537).
- a 1-palmitoyl-2-acyl-phosphatidylserine + lipid A-core oligosaccharide (E. coli K-12 core type) → a hepta-acylated core oligosaccharide lipid A (E. coli K-12 type) + a 2-acyl-1-lyso-phosphatidylserine in the cytosol. RXN-20913, encoded by c0713.
- lipid A-core oligosaccharide (E. coli K-12 core type) + a 1-palmitoyl-2-acyl-phosphatidylethanolamine → a hepta-acylated core oligosaccharide lipid A (E. coli K-12 type) + a 2-acyl-1-lyso-phosphatidylethanolamine in the cytosol. RXN-20914, encoded by c0713.
- an acyl-[acyl-carrier protein] + a 2-acyl-1-lyso-phosphatidylethanolamine ⇌ a soluble [acyl-carrier protein] + an L-1-phosphatidylethanolamine in the cytosol. acyl-[acyl-carrier protein]:O-(2-acyl-sn-glycero-3-phospho)-ethanolamine O-acyltransferase, encoded by c3431.
- laurate + a soluble [acyl-carrier protein] + ATP → a dodecanoyl-[acp] + AMP + diphosphate in the cytosol. acyl-[acyl-carrier-protein] synthetase  (n-C12:0), encoded by c3431.
- tetradecanoate + a soluble [acyl-carrier protein] + ATP → AMP + diphosphate + a myristoyl-[acp] in the cytosol. acyl-[acyl-carrier-protein] synthetase (n-C14:0), encoded by c3431.
- 5-hexenoate + a soluble [acyl-carrier protein] + ATP → AMP + diphosphate + a 5-hexenoyl-[acp] in the cytosol. RXN-16463, encoded by c3431.
- octanoate + a soluble [acyl-carrier protein] + ATP → an octanoyl-[acp] + AMP + diphosphate in the cytosol. acyl-[acyl-carrier-protein] synthetase  (n-C8:0), encoded by c3431.
- an L-1-phosphatidylethanolamine + lipid A-core oligosaccharide (E. coli K-12 core type with D-GlcNAc) + H+ → a 1,2-diacyl-sn-glycerol + lipid A-core-phosphoethanolamine (hep I) in the cytosol. RXN-14363, encoded by c4364.
- an osmoregulated periplasmic glucan + an L-1-phosphatidyl-sn-glycerol ⇌ a 1,2-diacyl-sn-glycerol + H+ + an osmoregulated periplasmic glucan with phosphoglycerol substituent in the cytosol. Phosphoglycerol transferase I, encoded by c5438.
- an osmoregulated periplasmic glucan with phosphoglycerol substituent + an osmoregulated periplasmic glucan ⇌ an osmoregulated periplasmic glucan + an osmoregulated periplasmic glucan with phosphoglycerol substituent in the cytosol. PGLYCEROLTRANSII-RXN, encoded by c5438.
- 2 an L-1-phosphatidylethanolamine + cellulose ⇌ 2 a 1,2-diacyl-sn-glycerol + phosphoethanolamine cellulose in the cytosol. RXN-19630, encoded by c4350.
- an L-1-phosphatidylethanolamine + lipid A-core oligosaccharide (E. coli K-12 core type with D-GlcNAc) + H+ → a 1,2-diacyl-sn-glycerol + lipid A-core-pyrophosphoethanolamine in the cytosol. RXN-14379, encoded by c4364.
- an (S-diacyl-sn-glyceryl)-L-cysteinyl-[apolipoprotein] + an L-1-phosphatidylethanolamine → H+ + an N-acyl-(S-diacyl-sn-glyceryl)-L-cysteinyl-[lipoprotein] + a 2-acyl-1-lyso-phosphatidylethanolamine in the cytosol. Apolipoprotein N-acyltransferase, encoded by c0742.
- a 2-acyl-1-lyso-phosphatidylethanolamine + H2O → a carboxylate + sn-glycero-3-phosphoethanolamine + H+ in the cytosol. Lysophospholipase L2, encoded by c4747.
- an L-1-phosphatidylethanolamine + H2O → a 2-acyl-1-lyso-phosphatidylethanolamine + a fatty acid + H+ in the cytosol. Phospholipase A1 precursor, encoded by c4742.
- a 1-palmitoyl-2-acyl-phosphatidylglycerol + lipid A-core oligosaccharide (E. coli K-12 core type) → a hepta-acylated core oligosaccharide lipid A (E. coli K-12 type) + a 2-acyl-1-lyso-phosphatidylglycerol in the cytosol. RXN-20915, encoded by c0713.
- a 1-palmitoyl-2-acyl-sn-glycerol 3-phosphate + lipid A-core oligosaccharide (E. coli K-12 core type) → a 2-acyl-sn-glycerol 3-phosphate + a hepta-acylated core oligosaccharide lipid A (E. coli K-12 type) in the cytosol. RXN-20916, encoded by c0713.
- a 1-palmitoyl-2-acyl-sn-glycero-3-phosphocholine + α-D-Kdo-(2→4)-α-D-Kdo-(2→6)-lipid A (E. coli) → a 2-acyl-sn-glycero-3-phosphocholine + hepta-acylated Kdo2 lipid A (E. coli) in the cytosol. RXN-20918, encoded by c0713.
- a 2-acyl-sn-glycero-3-phosphocholine + H2O → a carboxylate + sn-glycero-3-phosphocholine + H+ in the cytosol. Lysophospholipase L2, encoded by c4747.
- 1,2-dipalmitoyl-phosphatidylserine + lipid IVA (E. coli) → lipid IVB + 2-palmitoyl-sn-glycero-3-phosphoserine in the cytosol. RXN-20919, encoded by c0713.
- a (2E,4E)-2,4-dienoyl-CoA + NADPH + H+ → a (2E)-2-enoyl-CoA + NADP+ in the cytosol. 2,4-dienoyl-CoA reductase (NADPH), encoded by c3839.
- a (2E,4Z)-2,4-dienoyl-CoA + NADPH + H+ → a (2E)-2-enoyl-CoA + NADP+ in the cytosol. 2,4-dienoyl-CoA reductase (NADPH), encoded by c3839.
- a lyso-phospholipid + H2O → a glycerophosphodiester + a carboxylate + H+ in the cytosol. Lysophospholipase L2, encoded by c4747.
- a 6,7-dihydropteridine → a 7,8-dihydropteridine in the cytosol. RXN-21230, no gene assigned.
- a pyrimidine base lesion in DNA + H2O → a 5'-phospho-[DNA] + a [DNA]-nucleotide-3'-phosphate + 4-oxo-2-pentenal + a modified nucleobase in the cytosol. DNA-(apurinic or apyrimidinic site) lyase (Fpg type), encoded by c0793.
- ATP + a reduced thioredoxin → dATP + an oxidized thioredoxin + H2O in the cytosol. Anaerobic ribonucleoside-triphosphate reductase, encoded by c5337.
- GTP + a reduced thioredoxin → dGTP + an oxidized thioredoxin + H2O in the cytosol. Anaerobic ribonucleoside-triphosphate reductase, encoded by c5337.
- a purine base lesion in DNA + H2O → a [DNA]-nucleotide-3'-phosphate + a 5'-phospho-[DNA] + 4-oxo-2-pentenal + a modified nucleobase in the cytosol. Formamidopyrimidine-DNA glycosylase, encoded by c4459.
- a deoxyinosine in DNA + H2O → a deoxyinosine-[DNA]-3'-hydroxyl + a 5'-phospho-[DNA] + H+ in the cytosol. Endonuclease V, encoded by c4955.
- N-acetyl-β-D-glucosaminyl-(1 → 4)-N-acetyl-β-D-muramate + H2O → N-acetyl-β-D-glucosamine + N-acetyl-D-muramate in the cytosol. Beta-hexosaminidase, encoded by c1380.
- a holo-[hydroxymethylbilane synthase] + porphobilinogen → a holo [hydroxymethylbilane synthase] ES intermediate + ammonium in the cytosol. Porphobilinogen deaminase, encoded by c4724.
- porphobilinogen + a holo [hydroxymethylbilane synthase] ES intermediate → a [hydroxymethylbilane synthase] ES2 intermediate + ammonium in the cytosol. Porphobilinogen deaminase, encoded by c4724.
- UDP-α-D-galactose + galactosyl-(1→6)-glucosyl-(1→3)-(heptosyl)3-Kdo2-lipid A-bisphosphate → galactosyl-(1→3)-[galactosyl-(1→6)]-glucosyl-(1→3)-(heptosyl)3-Kdo2-lipid A-bisphosphate + UDP + H+ in the cytosol. Lipopolysaccharide 1,3-galactosyltransferase, encoded by c4453.
- hydrogen selenide ⇌ selenide + 2 H+ in the cytosol. RXN-22285, no gene assigned.
- hydrosulfide ⇌ S2- + H+ in the cytosol. RXN-22287, no gene assigned.
- ATP [cytosol] + a penicillin [cytosol] + H2O [cytosol] → ADP [cytosol] + a penicillin [extracellular] + phosphate [cytosol] + H+ [cytosol]. RXN-22383, encoded by (c0566) or (c0565).
- ATP [cytosol] + a macrolide antibiotic [cytosol] + H2O [cytosol] → ADP [cytosol] + a macrolide antibiotic [extracellular] + phosphate [cytosol] + H+ [cytosol]. RXN-22384, encoded by (c0566) or (c0565).
- dihydrogen phosphate ⇌ phosphate + H+ in the cytosol. RXN-22388, no gene assigned.
- ATP [cytosol] + antimonous acid [cytosol] + H2O [cytosol] → antimonous acid [extracellular] + ADP [cytosol] + phosphate [cytosol] + H+ [cytosol]. RXN-22389, encoded by c1622.
- 4a-hydroxy-L-erythro-5,6,7,8-tetrahydrobiopterin → H2O + (6R)-L-erythro-6,7-dihydrobiopterin in the cytosol. (6R)-6-(L-erythro-1,2-dihydroxypropyl)-5,6,7,8-tetrahydro-4a-hydroxypterin hydro-lyase [(6R)-6-(L-erythro-1,2-dihydroxypropyl)-7,8-dihydro-6H-pterin-forming], encoded by c0863.
- S-(2-hydroxyacyl)glutathione + H2O → a 2-hydroxy carboxylate + H+ + glutathione in the cytosol. Probable hydroxyacylglutathione hydrolase, encoded by (c0249) or (c1069).
- histidinol + 2 NAD+ + H2O → L-histidine + 2 NADH + 3 H+ in the cytosol. Histidinol dehydrogenase, encoded by c2547.
- heme b + hydrogen peroxide → heme d in the cytosol. heme d biosynthesis, encoded by c2131.
- H2O [cytosol] + ATP [cytosol] + a quaternary ammonium compound [extracellular] → H+ [cytosol] + a quaternary ammonium compound [cytosol] + phosphate [cytosol] + ADP [cytosol]. ATP phosphohydrolase (quaternary-amine-importing), encoded by c3230.
- meso-tartrate + NAD+ ⇌ H+ + 2-hydroxy-3-oxosuccinate + NADH in the cytosol. meso-Tartaric acid:NAD+ oxidoreductase, encoded by c2207.
- L-tartrate + NAD+ ⇌ H+ + NADH + 2-hydroxy-3-oxosuccinate in the cytosol. tartrate dehydrogenase, encoded by c2207.
- a protein-L-methionine-(S)-S-oxide + a reduced thioredoxin → a [protein]-L-methionine + an oxidized thioredoxin + H2O in the cytosol. Peptide methionine sulfoxide reductase msrA, encoded by (c5317) or (c2183).
- an α-limit dextrin ⇌ a α-limit dextrin with short branches in the cytosol. 4-alpha-glucanotransferase, encoded by c4193.
- (5R)-5-benzyl-hydantoin ⇌ (5S)-5-benzyl-hydantoin in the cytosol. RXN-9387, encoded by c3437.
- a D-5-monosubstituted hydantoin ⇌ an L-5-monosubstituted hydantoin in the cytosol. 5'-monosubstituted-hydantoin racemase, encoded by c3437.
- 3-hydroxy-cis,cis-muconate ⇌ 2-maleylacetate in the cytosol. rxn02746, no gene assigned.
- an unfolded protein + ATP + H2O → a protein + ADP + phosphate + H+ in the cytosol. ATP phosphohydrolase (protein-secreting), encoded by (c4172) or (c5227) or (c5226) or (c4674) or (c2597).
- a protein + H2O → 2 a peptide + 2 H+ in the cytosol. Tail-specific protease precursor, encoded by c2239.
- H2O + a protein → 2 a peptide + 2 H+ in the cytosol. Protease do precursor, encoded by c0197.
- a protein + H2O → 2 H+ + 2 a peptide in the cytosol. ATP-dependent protease La, encoded by (c1091) or (c0555).
- H2O + a protein → 2 a peptide in the cytosol. Small protein A, encoded by (c1093) or (c0652) or (c3139).
- a protein + ATP + 2 H2O → ADP + phosphate + 3 H+ + 2 a peptide in the cytosol. ATP-dependent Clp protease, encoded by (c1019) or (c0553) or (c3392) or (c0554).
- H2O + a protein → 2 a peptide + 2 H+ in the cytosol. 3.4.21.92-RXN, encoded by c1437.
- a protein + H2O → 2 a peptide + 2 H+ in the cytosol. 3.4.21.92-RXN, encoded by c0847.
- a protein + H2O → 2 a peptide + 2 H+ in the cytosol. Protease III precursor, encoded by c3415.
- a protein + H2O → 2 a peptide + 2 H+ in the cytosol. 3.4.11.2-RXN, encoded by (c3989) or (c3990) or (c0197).
- a protein + H2O → 2 a peptide + 2 H+ in the cytosol. Putative metalloprotease yggG, encoded by (c1047) or (c3521) or (c0744).
- H2O + a protein → 2 a peptide + 2 H+ in the cytosol. 3.4.21.92-RXN, encoded by c4884.
- H+ + an adenosine34 in [tRNAArg2] + H2O → an inosine34 in [tRNAArg2] + ammonium in the cytosol. RXN0-1081, encoded by c3082.
- [glycine cleavage system lipoyl-carrier protein]-L-lysine + a lipoyl-[acp] → a [glycine-cleavage complex H protein] N6-[(R)-lipoyl]-L-lysine + a soluble [acyl-carrier protein] + H+ in the cytosol. RXN0-1138, encoded by c0720.
- [glycine cleavage system lipoyl-carrier protein]-L-lysine + ATP + (R)-lipoate → diphosphate + a [glycine-cleavage complex H protein] N6-[(R)-lipoyl]-L-lysine + H+ + AMP in the cytosol. lipoate--GcvH protein ligase, encoded by c5471.